One subsystem of AGORA2 Staphylococcus aureus subsp aureus VRS4, a genome-scale metabolic model of Staphylococcus aureus subsp aureus VRS4, version 2.01: 21 reactions and 26 genes.

- Aminoacetaldehyde + H2O + NAD+ ⇌ Glycine + 2 H+ + NADH in the cytosol. aldehyde dehydrogenase (aminoacetaldehyde, nad[c]) (EC 1.2.1.3), encoded by MQG_RS15715 or MQG_RS14830.
- CO2 + NADH + Succinyl-CoA → 2-Oxoglutarate + CoA + NAD+ in the cytosol. 2-Oxogluterate synthase (EC 1.2.4.2, 1.8.1.4, 2.3.1.61), encoded by MQG_RS12130 or MQG_RS12125.
- D-Glyceraldehyde + H+ + NADH ⇌ Glycerol + NAD+ in the cytosol. alcohol dehydrogenase (glycerol) (EC 1.1.1.1), encoded by MQG_RS08225 or MQG_RS06040.
- glycerone + Phosphoenolpyruvate → Dihydroxyacetone phosphate + Pyruvate in the cytosol. Dihydroxyacetone phosphotransferase (EC 2.7.1.121), encoded by MQG_RS08455 or MQG_RS08455 or MQG_RS08450 or MQG_RS08445.
- D-lactate + NAD+ ⇌ H+ + NADH + Pyruvate in the cytosol. D-Lactate Dehydrogenase (EC 1.1.1.28), encoded by MQG_RS18965 or MQG_RS17880 or MQG_RS17700.
- CoA + Pyruvate → Acetyl-CoA + Formate in the cytosol. pyruvate formate lyase (EC 2.3.1.54), encoded by MQG_RS06420 or MQG_RS06425.
- Acetaldehyde + CoA + NAD+ ⇌ Acetyl-CoA + H+ + NADH in the cytosol. acetaldehyde dehydrogenase (acetylating) (EC 1.2.1.10), encoded by MQG_RS06040.
- Acetyl-CoA + Carboxybiotin-carboxyl-carrier protein → Holocarboxylase (biotin covalent bound to Lys residue of apoC) + Malonyl-CoA in the cytosol. Acetyl-CoA:carbon-dioxide ligase (ADP-forming) (EC 6.4.1.2), encoded by MQG_RS13515 and MQG_RS13520.
- Acetyl-CoA + phosphate ⇌ Acetyl phosphate + CoA in the cytosol. phosphotransacetylase (EC 2.3.1.8), encoded by MQG_RS08140.
- Acetate + ATP ⇌ Acetyl phosphate + ADP in the cytosol. acetate kinase (EC 2.7.2.1), encoded by MQG_RS13570.
- Acetyl phosphate + H2O → Acetate + H+ + phosphate in the cytosol. acylphosphatase (2) (EC 3.6.1.7), encoded by MQG_RS12085.
- H2O + Pyruvate + Ubiquinone-8 → Acetate + CO2 + Ubiquinol-8 in the cytosol. pyruvate oxidase (EC 1.2.2.2), encoded by MQG_RS17780 or MQG_RS17780.
- H+ + Pyruvate → Acetaldehyde + CO2 in the cytosol. pyruvate decarboxylase (EC 4.1.1.1), encoded by MQG_RS06235.
- H2O + (R)-S-lactoylglutathionate(1-) → Reduced glutathione + H+ + D-lactate in the cytosol. Hydroxyacylglutathione Hydrolase (EC 3.1.2.6), encoded by MQG_RS12780.
- 2 Ferricytochrome c + D-lactate → 2 Ferrocytochrome C + 2 H+ + Pyruvate in the cytosol. D-Lactate dehydrogenase irreversible (EC 1.1.2.4, 1.1.2.5), encoded by MQG_RS17880 or MQG_RS18965 or MQG_RS17700.
- D-lactate + Ubiquinone-8 → Pyruvate + Ubiquinol-8 in the cytosol. D-lactate dehydrogenase (EC 1.1.2.4), encoded by MQG_RS17700 or MQG_RS17880 or MQG_RS18965.
- H2O + (S)-lactaldehyde + NAD+ → 2 H+ + L-lactate + NADH in the cytosol. Lactaldehyde Dehydrogenase (EC 1.2.1.22), encoded by MQG_RS06135.
- 2 Ferricytochrome c + L-lactate → 2 Ferrocytochrome C + 2 H+ + Pyruvate in the cytosol. L-Lactate dehydrogenase, irreversible, encoded by MQG_RS18095 or MQG_RS06495.
- L-lactate + Ubiquinone-8 → Pyruvate + Ubiquinol-8 in the cytosol. L-Lactate dehydrogenase (ubiquinone) (EC 1.1.2.3), encoded by MQG_RS18095 or MQG_RS06495.
- L-lactate + Menaquinone 8 → Menaquinol 8 + Pyruvate in the cytosol. L-Lactate dehydrogenase (menaquinone) (EC 1.1.2.3), encoded by MQG_RS06495 or MQG_RS18095.
- L-malate + NADP+ → CO2 + NADPH + Pyruvate in the cytosol. Malic Enzyme (NADP) (EC 1.1.1.40), encoded by MQG_RS13525.

Subsystem: Pyruvate metabolism